D-Glutamine and D-glutamate metabolism in Lactobacillus crispatus (strain ST1)
Subsystem of Path2Models BMID000000140702, a genome-scale metabolic model of Lactobacillus crispatus (strain ST1). It holds 5 reactions and 14 genes.
The model assigns no subsystems; reactions are grouped by the KEGG pathway of their KEGG reaction, so a group may be only a fragment of its pathway. Arrows are two-way because the pipeline did not curate directions.

1. L-Glutamine amidohydrolase (MNXR32746_i), EC 1.4.1.13, 1.4.7.1, 3.5.1.2, 3.5.1.38, 4.3.3.6, 6.3.5.4, 6.3.5.5
   H2O + L-glutamine zwitterion <=> NH4(+) + L-glutamate  (intracellular)
   Genes: LCRIS_01030 or LCRIS_01451 or MetaCyc_GIX1_161_MONOMER or MetaCyc_GIX1_1094_MONOMER or MetaCyc_GIX1_1194_MONOMER or MetaCyc_GIX1_1195_MONOMER or MetaCyc_GIX1_1434_MONOMER or MetaCyc_GIX1_1435_MONOMER

2. glutamate racemase (MNXR31606_i), EC 5.1.1.3
   L-glutamate <=> D-glutamate  (intracellular)
   Genes: LCRIS_00422 or MetaCyc_GIX1_436_MONOMER

3. UDP-N-acetylmuramoyl-L-alanine:D-glutamate ligase(ADP-forming) (MNXR5205_i), EC 6.3.2.9
   H(+) + ADP + phosphate + UDP-N-acetylmuramoyl-L-alanyl-D-glutamate(4-) <=> UDP-N-acetylmuramoyl-L-alaninate(3-) + ATP + D-glutamate  (intracellular)
   Genes: LCRIS_00826 or MetaCyc_GIX1_889_MONOMER

4. D-Glutamine amidohydrolase (MNXR6613_i), EC 3.5.1.2, 3.5.1.35, 3.5.1.38
   NH4(+) + D-glutamate <=> D-glutamine + H2O  (intracellular)
   Genes: LCRIS_01030

5. UDP-N-acetylmuramate:L-alanine ligase (ADP-forming) (MNXR55986_i), EC 6.3.2.8
   H(+) + UDP-N-acetylmuramoyl-L-alaninate(3-) + ADP + phosphate <=> ATP + L-alanine zwitterion + UDP-N-acetyl-alpha-D-muramate  (intracellular)
   Genes: LCRIS_01540 or MetaCyc_GIX1_1605_MONOMER